AGORA2 Klebsiella pneumoniae VAKPC278: Aminobenzoate degradation
Organism: Klebsiella pneumoniae VAKPC278
8 reactions and 16 genes.
Reactions are grouped by the subsystem they have in other AGORA2 strains.

- 4-hydroxybenzoate + proton <-> Carbon dioxide + Phenol in the cytoplasm. 4 hydroxybenzoate carboxy lyase phenol forming, encoded by Y976_RS06890. MetaNetX MNXR7063.
- Aryl dialkyl phosphate + Water <-> Dialkyl phosphate + proton + Phenol in the cytoplasm. Aryl dialkyl phosphate hydrolase, encoded by Y976_RS09260 or WP_002923203.1.
- 4-nitrophenyl phosphate(2-) + Water -> proton + hydrogenphosphate + 4-Hydroxynitrobenzene, p-Nitrophenol in the cytoplasm. 4-Nitrophenyl phosphate phosphohydrolase (EC 3.1.3.1, 3.1.3.2, 3.1.3.41), encoded by WP_002904854.1 or WP_002902516.1 or WP_002904861.1 or Y976_RS03840 or WP_004232385.1 or WP_004151530.1 or WP_002895889.1. MetaNetX MNXR6332.
- anthranilate + ATP <-> N-Adenylylanthranilate + Diphosphate in the cytoplasm. ATP:anthranilate N-adenylyltransferase, encoded by Y976_RS04555.
- 4-Aminobenzoate + 2 proton + Nicotinamide adenine dinucleotide phosphate - reduced + O2 -> 4-Aminophenol + Carbon dioxide + Water + Nicotinamide adenine dinucleotide phosphate in the cytoplasm. 4-aminobenzoate,NADPH:oxygen oxidoreductase (1-hydroxylating, decarboxylating), encoded by Y976_RS05835 or WP_002887467.1.
- 4-Aminobenzoate + 2 proton + Nicotinamide adenine dinucleotide - reduced + O2 -> 4-Aminophenol + Carbon dioxide + Water + Nicotinamide adenine dinucleotide in the cytoplasm. 4-aminobenzoate,NADH:oxygen oxidoreductase (1-hydroxylating, decarboxylating), encoded by WP_002887467.1 or Y976_RS05835.
- Benzamide + Water -> benzoate + Ammonium in the cytoplasm. Acylamide aminohydrolase (EC 3.5.1.4), encoded by Y976_RS04290 or Y976_RS01865. MetaNetX MNXR93869.
- Digallate + Water <-> 2 Gallate + proton in the cytoplasm. Digallate acylhydrolase, encoded by WP_004151556.1.

Genes: Y976_RS06890, WP_002904854.1, WP_002902516.1, WP_002904861.1, Y976_RS03840, WP_004232385.1, WP_004151530.1, WP_002895889.1, Y976_RS04555, Y976_RS05835, WP_002887467.1, Y976_RS09260, WP_002923203.1, Y976_RS04290, Y976_RS01865, WP_004151556.1